One subsystem of Model Exported from COBRA Toolbox (cnapy-org/CNApy-projects), a genome-scale metabolic model of Escherichia coli str. K-12 substr. MG1655: 8 reactions and 35 genes.
The model file names no subsystems; reactions are grouped by the subsystem or pathway that their identifiers have in BiGG, VMH, KEGG or MetaCyc, so a group may be only a fragment of its pathway.

1. Acetate kinase, EC 2.7.2.15, 2.7.2.1
   Acetate + ATP ⇌ Acetyl phosphate + ADP  (cytoplasm)
   Genes: ackA [b2296] or purT [b1849] or tdcD [b3115]

2. Phosphotransacetylase, EC 2.3.1.8
   Acetyl-CoA + Phosphate ⇌ Acetyl phosphate + CoA  (cytoplasm)
   Genes: pta [b2297] or eutD [b2458]

3. Alcohol dehydrogenase (ethanol), EC 1.1.1.71, 1.1.1.1
   NAD+ + Ethanol ⇌ H+ + NADH + Acetaldehyde  (cytoplasm)
   Genes: adhE [b1241] or adhP [b1478]

4. Acetaldehyde dehydrogenase (acetylating), EC 1.2.1.10
   NAD+ + CoA + Acetaldehyde ⇌ H+ + Acetyl-CoA + NADH  (cytoplasm)
   Genes: mhpF [b0351] or adhE [b1241]

5. Pyruvate synthase
   2 Flavodoxin semi oxidized + Pyruvate + CoA ⇌ 2 Flavodoxin reduced + H+ + Acetyl-CoA + CO2  (cytoplasm)
   Genes: (ydbK [b1378] and fldA [b0684]) or (ydbK [b1378] and fldB [b2895])

6. D-lactate dehydrogenase, EC 1.1.1.28
   NAD+ + D-Lactate ⇌ H+ + Pyruvate + NADH  (cytoplasm)
   Genes: ldhA [b1380]

7. Pyruvate formate lyase, EC 2.3.1.54
   Pyruvate + CoA → Acetyl-CoA + Formate  (cytoplasm)
   Genes: (pflA [b0902] and pflB [b0903]) or (pflA [b0902] and tdcE [b3114]) or (pflD [b3951] and pflC [b3952]) or (pflA [b0902] and pflB [b0903] and grcA [b2579])

8. Formate-hydrogen lyase
   H+ + Formate → Hydrogen + CO2  (cytoplasm)
   Genes: (fdhF [b4079] and hyfI [b2489] and hyfG [b2487] and hyfE [b2485] and hyfB [b2482] and hyfC [b2483] and hyfF [b2486] and hyfJ [b2490] and hyfH [b2488] and hyfD [b2484] and hyfA [b2481]) or (fdhF [b4079] and hycD [b2722] and hycC [b2723] and hycB [b2724] and hycF [b2720] and hycE [b2721] and hycG [b2719]) Closed in the default model.

Subsystem: Pyruvate metabolism